One subsystem of AGORA2 Streptococcus agalactiae GB00999, a genome-scale metabolic model of Streptococcus agalactiae GB00999, version 2.01: 4 reactions and 3 genes.

reaction | equation | compartment | EC | gene rule | PMID
Dimethylallyltranstransferase | Dimethylallyl diphosphate + Isopentenyl diphosphate => Geranyl diphosphate + Diphosphate | cytosol | 2.5.1.1 | unknown genes and SAG0378_RS0101180 | -
Geranyltranstransferase | Geranyl diphosphate + Isopentenyl diphosphate => Farnesyl diphosphate + Diphosphate | cytosol | 2.5.1.10 | unknown genes and SAG0378_RS0101180) or SAG0378_RS0101180 | -
Farnesyltranstransferase | Farnesyl diphosphate + Isopentenyl diphosphate => 2-trans,6-trans,10-trans-geranylgeranyl diphosphate(3-) + Diphosphate | cytosol | 2.5.1.29 | SAG0378_RS0107755 | -
Farnesyltranstransferase (Trans, Trans, Cis-Geranylgeranyl Diphosphate-Generating) | Farnesyl diphosphate + Isopentenyl diphosphate => Diphosphate + trans,trans,cis-Geranylgeranyl diphosphate | cytosol | 2.5.1.- | SAG0378_RS0101865 | -

Genes: SAG0378_RS0101180, SAG0378_RS0107755, SAG0378_RS0101865

Subsystem: Cholesterol metabolism